One subsystem of Results_151015_negative_control_0.25_iMM904_NADcorrected_1127_FTHFLm_YPD (tlawrence3/Tasmanian-Devil), a genome-scale metabolic model of Saccharomyces cerevisiae S288C: 8 reactions and 11 genes.
The model file names no subsystems; reactions are grouped by the subsystem or pathway that their identifiers have in BiGG, VMH, KEGG or MetaCyc, so a group may be only a fragment of its pathway.

- Acetate + ATP + Coenzyme_A => Acetyl_CoA + AMP + Diphosphate in the cytosol. Acetyl-CoA synthetase (EC 6.2.1.1), encoded by ACS2 [YLR153C].
- 2_Oxoglutarate + L_Alanine <=> L_Glutamate + Pyruvate in the mitochondrion. L alanine transaminase  mitochondrial (EC 2.6.1.2), encoded by ALT1 [YLR089C].
- Ethanol + NAD+ <=> Acetaldehyde + H + Nicotinamide adenine dinucleotide reduced in the cytosol. Alcohol dehydrogenase (ethanol) (EC 1.1.1.1, 1.1.1.71), encoded by SFA1 [YDL168W].
- Acetaldehyde + H + Pyruvate => R Acetoin + CO2 in the cytosol. Pyruvate decarboxylase  acetoin forming, encoded by PDC1 [YLR044C] or PDC6 [YGR087C] or PDC5 [YLR134W].
- Dihydrolipoamide + NAD+ <=> H + Lipoamide + Nicotinamide adenine dinucleotide reduced in the mitochondrion. Glycine cleavage complex  lipoamide   mitochondrial (EC 1.8.1, 1.8.1.4), encoded by GCV1 [YDR019C] and GCV2 [YMR189W] and GCV3 [YAL044C] and LPD1 [YFL018C].
- H + Pyruvate => Acetaldehyde + CO2 in the cytosol. Pyruvate decarboxylase (EC 4.1.1.1), encoded by PDC6 [YGR087C] or PDC5 [YLR134W] or PDC1 [YLR044C].
- Acetate + ATP + Coenzyme_A => Acetyl_CoA + AMP + Diphosphate in the mitochondrion. Acetyl CoA synthetase (EC 6.2.1.1), encoded by ACS1 [YAL054C].
- Acetyl_CoA + 2_Oxoglutarate + H2O => Coenzyme_A + H + 2 Hydroxybutane 1 2 4 tricarboxylate in the mitochondrion. Homocitrate synthase, no gene assigned.

Genes: ACS2, ACS1, ALT1, SFA1, GCV1, GCV2, GCV3, LPD1, PDC6, PDC5, PDC1

Subsystem: Pyruvate metabolism